iCN718 strain model 1100841.3: Fatty acid metabolism
Organism: Acinetobacter baumannii strain 1100841.3
9 reactions and 15 genes.

reaction | equation | compartment | EC | gene rule | PMID
TAM2 | Dodecanoyl-ACP + FADH2 + O2 <=> Acyl carrier protein + Beta hydroxy dodecanoic acid + FAD | cytosol | - | ABAYE2014 | -
TAM1 | Dodecanoyl-ACP + O2 + Rubredoxin reduced <=> Acyl carrier protein + Beta hydroxy dodecanoic acid + Rubredoxin oxidized | cytosol | - | ABAYE2014 | -
TAM3 | O2 + Rubredoxin reduced + Tetradecanoyl-ACP <=> Acyl carrier protein + Beta hydroxy tetradecanoic acid + Rubredoxin oxidized | cytosol | - | ABAYE2014 | -
TAM4 | FADH2 + O2 + Tetradecanoyl-ACP <=> Acyl carrier protein + Beta hydroxy tetradecanoic acid + FAD | cytosol | - | ABAYE2014 | -
RDXR: Rubredoxin oxidoreductase | NADH + 2 Rubredoxin oxidized <=> H+ + NAD+ + 2 Rubredoxin reduced | cytosol | - | (ABAYE1067 or ABAYE2799) or ABAYE2843 | -
TAM5 | Alkane + O2 + Rubredoxin reduced <=> Primary alcohol + Rubredoxin oxidized | cytosol | - | ABAYE2014 | -
ALCDHYD | NAD+ + Primary alcohol <=> Aldehyde + NADH | cytosol | - | ABAYE0763 or ABAYE1463 or ABAYE1522 or ABAYE1861 or p2ABAYE0004 or p3ABAYE0020 or p3ABAYE0024 | -
ALDDHYD | Aldehyde + NAD+ <=> 0.041 Beta hydroxy dodecanoic acid + 0.015 Decanoic acid + 0.048 Dodecanoic acid + 0.017 Heptadecanoic acid + 0.016 Heptadecenoic acid + 0.281 Hexadecanoic acid + 0.192 Hexadecenoic acid + NADH + 0.008 Octadecanoic acid + 0.375 Octadecenoic acid + 0.003 Pentadecanoic acid + 0.003 Tetradecanoic acid | cytosol | - | ABAYE1028 or ABAYE1460 or ABAYE2333 or ABAYE2837 | -
FDR | NADPH + Rubredoxin oxidized <=> H+ + NADP+ + Rubredoxin reduced | cytosol | - | ABAYE2843 | -

Genes: ABAYE1067, ABAYE2799, ABAYE2843, ABAYE2014, ABAYE0763, ABAYE1463, ABAYE1522, ABAYE1861, p2ABAYE0004, p3ABAYE0020, p3ABAYE0024, ABAYE1028, ABAYE1460, ABAYE2333, ABAYE2837